Beta oxidation of poly-unsaturated fatty acids (mitochondrial) in Homo sapiens
Subsystem of HealthyGEM (ssbio/Alveolar-Macrophage), a genome-scale metabolic model of Homo sapiens. It holds 22 reactions and 11 genes.

1. MAR01174, EC 2.3.1.16, 1.1.1.211
   3-oxo-10(R)-hydroxy-octadeca-(6E,8E,12Z)-trienoate + CoA => 8(R)-hydroxy-hexadeca-(4E,6E,10Z)-trienoate + acetyl-CoA  (mitochondria)
   Genes: HADHA and HADHB and ACAA2
   Evidence: PMID 11356170

2. MAR01175, EC 1.3.3.6
   8(R)-hydroxy-hexadeca-(4E,6E,10Z)-trienoate + O2 => 8(R)-hydroxy-hexadeca-(2E,4E,6E,10Z)-tetraenoate + H2O2  (mitochondria)
   Genes: ACOX3 or ACOX1
   Evidence: PMID 11356170

3. MAR01176, EC 1.3.1.34
   8(R)-hydroxy-hexadeca-(2E,4E,6E,10Z)-tetraenoate + H+ + NADPH => 8(R)-hydroxy-hexadeca-(2E,6E,10Z)-trienoate + NADP+  (mitochondria)
   Genes: DECR1 or DECR2
   Evidence: PMID 11356170

4. MAR01177, EC 4.2.1.17
   8(R)-hydroxy-hexadeca-(2E,6E,10Z)-trienoate + H2O => 3(S),8(R)-dihydroxy-(6E,10Z)-hexadecadienoate  (mitochondria)
   Genes: HADHA and EHHADH and ECHS1
   Evidence: PMID 11356170

5. MAR01178, EC 1.1.1.35, 1.1.1.211
   3(S),8(R)-dihydroxy-(6E,10Z)-hexadecadienoate + NAD+ => 3-oxo-8(R)-hydroxy-hexadeca-(6E,10Z)-dienoate + H+ + NADH  (mitochondria)
   Genes: HSD17B10 and HADHA and HADH
   Evidence: PMID 11356170

6. MAR01179, EC 2.3.1.16, 1.1.1.211
   3-oxo-8(R)-hydroxy-hexadeca-(6E,10Z)-dienoate + CoA => 6(R)-hydroxy-tetradeca-(4E,8Z)-dienoate + acetyl-CoA  (mitochondria)
   Genes: HADHA and HADHB and ACAA2
   Evidence: PMID 11356170

7. MAR01180, EC 1.3.3.6
   6(R)-hydroxy-tetradeca-(4E,8Z)-dienoate + O2 => 6(R)-hydroxy-tetradeca-(2E,4E,8Z)-trienoate + H2O2  (mitochondria)
   Genes: ACOX3 or ACOX1
   Evidence: PMID 11356170

8. MAR01181, EC 1.3.1.34
   6(R)-hydroxy-tetradeca-(2E,4E,8Z)-trienoate + H+ + NADPH <=> 6(R)-hydroxy-tetradeca-(2E,8Z)-dienoate + NADP+  (mitochondria)
   Genes: DECR1 or DECR2
   Evidence: PMID 11356170

9. MAR01182, EC 4.2.1.17
   6(R)-hydroxy-tetradeca-(2E,8Z)-dienoate + H2O => 3(S),6(R)-dihydroxy-tetradec-(8Z)-enoate  (mitochondria)
   Genes: HADHA and EHHADH and ECHS1
   Evidence: PMID 11356170

10. MAR01183, EC 1.1.1.35, 1.1.1.211
   3(S),6(R)-dihydroxy-tetradec-(8Z)-enoate + NAD+ => 3-oxo-6(R)-hydroxy-tetradec-8-cis-enoate + H+ + NADH  (mitochondria)
   Genes: HSD17B10 and HADHA and HADH
   Evidence: PMID 11356170

11. MAR01184, EC 2.3.1.16, 1.1.1.211
   3-oxo-6(R)-hydroxy-tetradec-8-cis-enoate + CoA => 4(R)-hydroxy-dodec-(6Z)-enoate + acetyl-CoA  (mitochondria)
   Genes: HADHA and HADHB and ACAA2
   Evidence: PMID 11356170

12. MAR01221, EC 2.3.1.16, 1.1.1.211
   3-oxo-8(S)-hydroxy-hexadeca-(6E,10Z)-dienoate + CoA <=> 6(S)-hydroxy-tetradeca-(4E,8Z)-dienoate + acetyl-CoA  (mitochondria)
   Genes: HADHA and HADHB and ACAA2
   Evidence: PMID 11356170

13. MAR01223, EC 1.3.3.6
   6(S)-hydroxy-tetradeca-(4E,8Z)-dienoate + O2 => 6(S)-hydroxy-tetradeca-(2E,4E,8Z)-trienoate + H2O2  (mitochondria)
   Genes: ACOX3 or ACOX1
   Evidence: PMID 11356170

14. MAR01222, EC 1.3.1.34
   6(S)-hydroxy-tetradeca-(2E,4E,8Z)-trienoate + H+ + NADPH <=> 6(S)-hydroxy-tetradeca-(2E,8Z)-dienoate + NADP+  (mitochondria)
   Genes: DECR1 or DECR2
   Evidence: PMID 11356170

15. MAR01224, EC 4.2.1.17
   6(S)-hydroxy-tetradeca-(2E,8Z)-dienoate + H2O => 3(S),6(S)-dihydroxy-tetradec-(8Z)-enoate  (mitochondria)
   Genes: HADHA and EHHADH and ECHS1
   Evidence: PMID 11356170

16. MAR01225, EC 1.1.1.35, 1.1.1.211
   3(S),6(S)-dihydroxy-tetradec-(8Z)-enoate + NAD+ => 3-oxo-6(S)-hydroxy-tetradec-(8Z)-enoate + H+ + NADH  (mitochondria)
   Genes: HSD17B10 and HADHA and HADH
   Evidence: PMID 11356170

17. MAR01226, EC 2.3.1.16, 1.1.1.211
   3-oxo-6(S)-hydroxy-tetradec-(8Z)-enoate + CoA => 4(S)-hydroxy-dodec-(6Z)-enoate + acetyl-CoA  (mitochondria)
   Genes: HADHA and HADHB and ACAA2
   Evidence: PMID 11356170

18. MAR01216, EC 2.3.1.16, 1.1.1.211
   3-oxo-10(S)-hydroxy-octadeca-(6E,8E,12Z)-trienoate + CoA => 8(S)-hydroxy-hexadeca-(4E,6E,10Z)-trienoate + acetyl-CoA  (mitochondria)
   Genes: HADHA and HADHB and ACAA2
   Evidence: PMID 11356170

19. MAR01217, EC 1.3.3.6
   8(S)-hydroxy-hexadeca-(4E,6E,10Z)-trienoate + O2 => 8(S)-hydroxy-hexadeca-(2E,4E,6E,10Z)-tetraenoate + H2O2  (mitochondria)
   Genes: ACOX3 or ACOX1
   Evidence: PMID 11356170

20. MAR01218, EC 1.3.1.34
   8(S)-hydroxy-hexadeca-(2E,4E,6E,10Z)-tetraenoate + H+ + NADPH => 8(S)-hydroxy-hexadeca-(2E,6E,10Z)-trienoate + NADP+  (mitochondria)
   Genes: DECR1 or DECR2
   Evidence: PMID 11356170

21. MAR01219, EC 4.2.1.17
   3(S),8(S)-dihydroxy-(6E,10Z)-hexadecadienoate <=> 8(S)-hydroxy-hexadeca-(2E,6E,10Z)-trienoate + H2O  (mitochondria)
   Genes: HADHA and EHHADH and ECHS1
   Evidence: PMID 11356170

22. MAR01220, EC 1.1.1.35, 1.1.1.211
   3(S),8(S)-dihydroxy-(6E,10Z)-hexadecadienoate + NAD+ <=> 3-oxo-8(S)-hydroxy-hexadeca-(6E,10Z)-dienoate + H+ + NADH  (mitochondria)
   Genes: HSD17B10 and HADHA and HADH
   Evidence: PMID 11356170

Genes: HADHA, HADHB, ACAA2, ACOX3, ACOX1, DECR1, DECR2, EHHADH, ECHS1, HSD17B10, HADH